Pathway: 2-Oxocarboxylic acid metabolism - Micropruina glycogenica
KEGG pathway mgg01210
Organism: Micropruina glycogenica (Prokaryotes > Bacteria > Actinomycetota > Micropruina)
The steps and any description are KEGG's general ones. This genome's genes are matched to them by orthology.
Class: Pathway map

2-Oxocarboxylic acids, also called 2-oxo acids and alpha-keto acids, are the most elementary set of metabolites that includes pyruvate (2-oxopropanoate), 2-oxobutanoate, oxaloacetate (2-oxosuccinate) and 2-oxoglutarate. This diagram illustrates the architecture of chain extension and modification reaction modules for 2-oxocarboxylic acids. The chain extension module RM001 is a tricarboxylic pathway where acetyl-CoA derived carbon is used to extend the chain length by one. The chain modification modules RM002 (including RM032) and RM033, together with a reductive amination step (RC00006 or RC00036), generate basic and branched-chain amino acids, respectively. The modification module RM030 is used in the biosynthesis of glucosinolates, a class of plant secondary metabolites, for conversion to oxime followed by addition of thio-glucose moiety. Furthermore, the chain extension from 2-oxoadipate to 2-oxosuberate is followed by coenzyme B biosynthesis in methonogenic archaea.

## Valine/isoleucine biosynthesis, pyruvate => valine / 2-oxobutanoate => isoleucine (module M00019, complete in this genome)
(1) Pyruvate => (S)-2-Acetolactate. (S)-2-Acetolactate + CO2 <=> 2 Pyruvate (R00226, EC 2.2.1.6). Catalysed by acetolactate synthase I/II/III large subunit: ilvB (MPLG2_1711); acetolactate synthase I/III small subunit: ilvH (MPLG2_1710).
(2) (S)-2-Acetolactate <=> 3-Hydroxy-3-methyl-2-oxobutanoic acid (R05071, EC 1.1.1.86). Catalysed by ketol-acid reductoisomerase: ilvC (MPLG2_1709).
(3) 3-Hydroxy-3-methyl-2-oxobutanoic acid => (R)-2,3-Dihydroxy-3-methylbutanoate. (R)-2,3-Dihydroxy-3-methylbutanoate + NADP+ <=> 3-Hydroxy-3-methyl-2-oxobutanoic acid + NADPH + H+ (R04440, EC 1.1.1.86). Catalysed by ketol-acid reductoisomerase: ilvC.
  Alternative to steps 2-3: (S)-2-Acetolactate => (R)-2,3-Dihydroxy-3-methylbutanoate. (R)-2,3-Dihydroxy-3-methylbutanoate + NADP+ <=> (S)-2-Acetolactate + NADPH + H+ (R04439, EC 1.1.1.86). Catalysed by ketol-acid reductoisomerase: ilvC.
(4) (R)-2,3-Dihydroxy-3-methylbutanoate => 3-Methyl-2-oxobutanoic acid. (R)-2,3-Dihydroxy-3-methylbutanoate <=> 3-Methyl-2-oxobutanoic acid + H2O (R04441, EC 4.2.1.9). Catalysed by dihydroxy-acid dehydratase: ilvD (MPLG2_3236).
(5) 3-Methyl-2-oxobutanoic acid <=> L-Valine. L-Valine + 2-Oxoglutarate <=> 3-Methyl-2-oxobutanoic acid + L-Glutamate (R01214, EC 2.6.1.42). Catalysed by branched-chain amino acid aminotransferase: ilvE (MPLG2_1698), ilvE (MPLG2_3717).
(6) New starting compound: 2-Oxobutanoate => (S)-2-Aceto-2-hydroxybutanoate. Pyruvate + 2-Oxobutanoate <=> (S)-2-Aceto-2-hydroxybutanoate + CO2 (R08648, EC 2.2.1.6). Catalysed by acetolactate synthase I/II/III large subunit: ilvB; acetolactate synthase I/III small subunit: ilvH.
(7) (S)-2-Aceto-2-hydroxybutanoate <=> (R)-3-Hydroxy-3-methyl-2-oxopentanoate (R05069, EC 1.1.1.86). Catalysed by ketol-acid reductoisomerase: ilvC.
(8) (R)-3-Hydroxy-3-methyl-2-oxopentanoate => (R)-2,3-Dihydroxy-3-methylpentanoate. (R)-2,3-Dihydroxy-3-methylpentanoate + NADP+ <=> (R)-3-Hydroxy-3-methyl-2-oxopentanoate + NADPH + H+ (R05068, EC 1.1.1.86). Catalysed by ketol-acid reductoisomerase: ilvC.
(9) (R)-2,3-Dihydroxy-3-methylpentanoate => (S)-3-Methyl-2-oxopentanoic acid. (R)-2,3-Dihydroxy-3-methylpentanoate <=> (S)-3-Methyl-2-oxopentanoic acid + H2O (R05070, EC 4.2.1.9). Catalysed by dihydroxy-acid dehydratase: ilvD.
(10) (S)-3-Methyl-2-oxopentanoic acid <=> L-Isoleucine. L-Isoleucine + 2-Oxoglutarate <=> (S)-3-Methyl-2-oxopentanoic acid + L-Glutamate (R02199, EC 2.6.1.42). Catalysed by branched-chain amino acid aminotransferase: ilvE.

## Citrate cycle, first carbon oxidation, oxaloacetate => 2-oxoglutarate (module M00010, complete in this genome)
(1) Oxaloacetate + Acetyl-CoA => Citrate. Citrate + CoA <=> Acetyl-CoA + H2O + Oxaloacetate (R00351, EC 2.3.3.1). Catalysed by citrate synthase: gltA (MPLG2_2572), gltA (MPLG2_3271), gltA (MPLG2_3803).
(2) Citrate => Isocitrate. Citrate <=> cis-Aconitate + H2O (R01325, EC 4.2.1.3). Catalysed by aconitate hydratase: citB (MPLG2_1553). Then: Isocitrate <=> cis-Aconitate + H2O (R01900, EC 4.2.1.3). Catalysed by aconitate hydratase: citB. Alternatively: Citrate <=> Isocitrate (R01324, EC 4.2.1.3). Catalysed by aconitate hydratase: citB.
(3) Isocitrate => 2-Oxoglutarate. Isocitrate + NADP+ <=> Oxalosuccinate + NADPH + H+ (R01899, EC 1.1.1.42). Catalysed by isocitrate dehydrogenase: icd (MPLG2_2255). Then: Oxalosuccinate <=> 2-Oxoglutarate + CO2 (R00268, EC 1.1.1.42). Catalysed by isocitrate dehydrogenase: icd. Alternatively: Isocitrate + NADP+ <=> 2-Oxoglutarate + CO2 + NADPH + H+ (R00267, EC 1.1.1.42). Catalysed by isocitrate dehydrogenase: icd.

## Ornithine biosynthesis, glutamate => ornithine (module M00028, complete in this genome)
(1) L-Glutamate => N-Acetyl-L-glutamate. Acetyl-CoA + L-Glutamate <=> CoA + N-Acetyl-L-glutamate (R00259, EC 2.3.1.1). Catalysed by glutamate N-acetyltransferase / amino-acid N-acetyltransferase: argJ (MPLG2_1780); amino-acid N-acetyltransferase: MPLG2_3270.
(2) N-Acetyl-L-glutamate => N-Acetyl-L-glutamate 5-phosphate. ATP + N-Acetyl-L-glutamate <=> ADP + N-Acetyl-L-glutamate 5-phosphate (R02649, EC 2.7.2.8). Catalysed by acetylglutamate kinase: argB (MPLG2_1779).
(3) N-Acetyl-L-glutamate 5-phosphate => N-Acetyl-L-glutamate 5-semialdehyde. N-Acetyl-L-glutamate 5-semialdehyde + Orthophosphate + NADP+ <=> N-Acetyl-L-glutamate 5-phosphate + NADPH + H+ (R03443, EC 1.2.1.38). Catalysed by N-acetyl-gamma-glutamyl-phosphate reductase: argC (MPLG2_1781).
(4) N-Acetyl-L-glutamate 5-semialdehyde => N-Acetylornithine. N-Acetylornithine + 2-Oxoglutarate <=> N-Acetyl-L-glutamate 5-semialdehyde + L-Glutamate (R02283, EC 2.6.1.11). Catalysed by acetylornithine/N-succinyldiaminopimelate aminotransferase: argD (MPLG2_1778).
(5) N-Acetylornithine => L-Ornithine. N-Acetylornithine + L-Glutamate <=> L-Ornithine + N-Acetyl-L-glutamate (R02282, EC 2.3.1.35). Catalysed by glutamate N-acetyltransferase / amino-acid N-acetyltransferase: argJ.

## Leucine biosynthesis, 2-oxoisovalerate => 2-oxoisocaproate (module M00432, complete in this genome)
(1) 3-Methyl-2-oxobutanoic acid + Acetyl-CoA => alpha-Isopropylmalate. alpha-Isopropylmalate + CoA <=> Acetyl-CoA + 3-Methyl-2-oxobutanoic acid + H2O (R01213, EC 2.3.3.13). Catalysed by 2-isopropylmalate synthase: leuA (MPLG2_0768), cimA (MPLG2_1695).
(2) alpha-Isopropylmalate => (2R,3S)-3-Isopropylmalate. alpha-Isopropylmalate <=> 2-Isopropylmaleate + H2O (R03968, EC 4.2.1.33). Catalysed by 3-isopropylmalate/(R)-2-methylmalate dehydratase large subunit: leuC (MPLG2_1655); 3-isopropylmalate/(R)-2-methylmalate dehydratase small subunit: leuD (MPLG2_1654). Then: (2R,3S)-3-Isopropylmalate <=> 2-Isopropylmaleate + H2O (R04001, EC 4.2.1.33). Catalysed by 3-isopropylmalate/(R)-2-methylmalate dehydratase large subunit: leuC; 3-isopropylmalate/(R)-2-methylmalate dehydratase small subunit: leuD.
(3) (2R,3S)-3-Isopropylmalate => 4-Methyl-2-oxopentanoate. (2R,3S)-3-Isopropylmalate + NAD+ <=> (2S)-2-Isopropyl-3-oxosuccinate + NADH + H+ (R04426, EC 1.1.1.85). Catalysed by 3-isopropylmalate dehydrogenase: leuB (MPLG2_1699). Then: 4-Methyl-2-oxopentanoate + CO2 <=> (2S)-2-Isopropyl-3-oxosuccinate (R01652). Non-enzymatic.

## Pyruvate oxidation, pyruvate => acetyl-CoA (module M00307, complete in this genome)
(1) Pyruvate + Thiamin diphosphate => 2-(alpha-Hydroxyethyl)thiamine diphosphate. Pyruvate + Thiamin diphosphate <=> 2-(alpha-Hydroxyethyl)thiamine diphosphate + CO2 (R00014, EC 1.2.4.1, 2.2.1.6). Catalysed by pyruvate dehydrogenase E1 component: aceE (MPLG2_1287); acetolactate synthase I/II/III large subunit: ilvB; acetolactate synthase I/III small subunit: ilvH.
(2) 2-(alpha-Hydroxyethyl)thiamine diphosphate + Enzyme N6-(lipoyl)lysine <=> [Dihydrolipoyllysine-residue acetyltransferase] S-acetyldihydrolipoyllysine + Thiamin diphosphate (R03270, EC 1.2.4.1). Catalysed by pyruvate dehydrogenase E1 component: aceE.
(3) [Dihydrolipoyllysine-residue acetyltransferase] S-acetyldihydrolipoyllysine => Acetyl-CoA + Enzyme N6-(dihydrolipoyl)lysine. Acetyl-CoA + Enzyme N6-(dihydrolipoyl)lysine <=> CoA + [Dihydrolipoyllysine-residue acetyltransferase] S-acetyldihydrolipoyllysine (R02569, EC 2.3.1.12). Catalysed by pyruvate dehydrogenase E2 component (dihydrolipoyllysine-residue acetyltransferase): dlaT (MPLG2_2466), MPLG2_3766.
  Alternative to steps 1-3: Pyruvate => Acetyl-CoA. Pyruvate + CoA + NAD+ <=> Acetyl-CoA + CO2 + NADH + H+ (R00209, EC 1.2.1.104). Catalysed by pyruvate dehydrogenase E1 component: aceE; dihydrolipoyl dehydrogenase: lpdC (MPLG2_1035); pyruvate dehydrogenase E2 component (dihydrolipoyllysine-residue acetyltransferase): dlaT, MPLG2_3766. Alternatively: 2 Reduced ferredoxin + Acetyl-CoA + CO2 + 2 H+ <=> 2 Oxidized ferredoxin + Pyruvate + CoA (R01196, EC 1.2.7.1, 1.2.7.11). Catalysed by 2-oxoglutarate/2-oxoacid ferredoxin oxidoreductase subunit alpha: korA (MPLG2_0369); 2-oxoglutarate/2-oxoacid ferredoxin oxidoreductase subunit beta: korB (MPLG2_0368); pyruvate-ferredoxin/flavodoxin oxidoreductase: MPLG2_2718. Alternatively: Pyruvate + CoA + Oxidized flavodoxin <=> Acetyl-CoA + CO2 + Reduced flavodoxin (R10866, EC 1.2.8.1). Catalysed by pyruvate-ferredoxin/flavodoxin oxidoreductase: MPLG2_2718.
(4) Enzyme N6-(dihydrolipoyl)lysine => Enzyme N6-(lipoyl)lysine. Enzyme N6-(dihydrolipoyl)lysine + NAD+ <=> Enzyme N6-(lipoyl)lysine + NADH + H+ (R07618, EC 1.8.1.4). Catalysed by dihydrolipoyl dehydrogenase: lpdC.

## Isoleucine biosynthesis, pyruvate => 2-oxobutanoate (module M00535, partly present)
(1) Pyruvate => (R)-2-Methylmalate. Reaction R07399. No gene is listed for this step.
(2) (R)-2-Methylmalate => 2-Methylmaleate. (R)-2-Methylmalate <=> 2-Methylmaleate + H2O (R03896, EC 4.2.1.35). Catalysed by 3-isopropylmalate/(R)-2-methylmalate dehydratase large subunit: leuC; 3-isopropylmalate/(R)-2-methylmalate dehydratase small subunit: leuD.
(3) 2-Methylmaleate => D-erythro-3-Methylmalate. 2-Methylmaleate + H2O <=> D-erythro-3-Methylmalate (R03898, EC 4.2.1.35). Catalysed by 3-isopropylmalate/(R)-2-methylmalate dehydratase large subunit: leuC; 3-isopropylmalate/(R)-2-methylmalate dehydratase small subunit: leuD.
(4) D-erythro-3-Methylmalate => 2-Oxobutanoate. 2-Oxobutanoate + CO2 + NADH + H+ <=> D-erythro-3-Methylmalate + NAD+ (R00994, EC 1.1.1.85). Catalysed by 3-isopropylmalate dehydrogenase: leuB.

## Further reactions
  L-Aspartate => 4-Phospho-L-aspartate. ATP + L-Aspartate <=> ADP + 4-Phospho-L-aspartate (R00480, EC 2.7.2.4). Catalysed by aspartate kinase: ask (MPLG2_3457).
  4-Phospho-L-aspartate => L-Aspartate 4-semialdehyde. L-Aspartate 4-semialdehyde + Orthophosphate + NADP+ <=> 4-Phospho-L-aspartate + NADPH + H+ (R02291, EC 1.2.1.11). Catalysed by aspartate-semialdehyde dehydrogenase: asd (MPLG2_3677).
  2-Oxoglutarate <=> L-Glutamate. L-Alanine + 2-Oxoglutarate <=> Pyruvate + L-Glutamate (R00258, EC 2.6.1.2). Catalysed by alanine-synthesizing transaminase: yfbQ (MPLG2_1980).
  2-Oxoglutarate => Succinyl-CoA. 2 Reduced ferredoxin + Succinyl-CoA + CO2 + 2 H+ <=> 2 Oxidized ferredoxin + 2-Oxoglutarate + CoA (R01197, EC 1.2.7.11, 1.2.7.3). Catalysed by 2-oxoglutarate/2-oxoacid ferredoxin oxidoreductase subunit alpha: korA; 2-oxoglutarate/2-oxoacid ferredoxin oxidoreductase subunit beta: korB.
  2-Oxoglutarate => Succinyl-CoA. 2-Oxoglutarate + CoA + NAD+ <=> Succinyl-CoA + CO2 + NADH + H+ (R08549, EC 1.2.1.105). Catalysed by dihydrolipoyl dehydrogenase: lpdC; multifunctional 2-oxoglutarate metabolism enzyme: kgd (MPLG2_1168).
  2-Oxoadipate => Glutaryl-CoA. 2-Oxoadipate + CoA + NAD+ <=> Glutaryl-CoA + CO2 + NADH + H+ (R01933, EC 1.2.1.-). Catalysed by dihydrolipoyl dehydrogenase: lpdC.
  2-Oxoadipate <=> L-2-Aminoadipate. L-2-Aminoadipate + 2-Oxoglutarate <=> 2-Oxoadipate + L-Glutamate (R01939, EC 2.6.1.39). Catalysed by 2-aminoadipate transaminase: MPLG2_3123.
  3-Methyl-2-oxobutanoic acid => 2-Methylpropanoyl-CoA. 3-Methyl-2-oxobutanoic acid + CoA + NAD+ <=> 2-Methylpropanoyl-CoA + CO2 + NADH + H+ (R01210, EC 1.2.1.25). Catalysed by 2-oxoisovalerate dehydrogenase E1 component subunit alpha: bkdA (MPLG2_2938); 2-oxoisovalerate dehydrogenase E1 component subunit beta: pdhB (MPLG2_2937); dihydrolipoyl dehydrogenase: lpdC; 2-oxoisovalerate dehydrogenase E2 component (dihydrolipoyl transacylase): pdhC (MPLG2_2936).
  2-Oxobutanoate <=> (S)-2-Aminobutanoate. (S)-2-Aminobutanoate + 2-Oxoglutarate <=> 2-Oxobutanoate + L-Glutamate (R10991, EC 2.6.1.42). Catalysed by branched-chain amino acid aminotransferase: ilvE.
  (S)-3-Methyl-2-oxopentanoic acid => (S)-2-Methylbutanoyl-CoA. (S)-3-Methyl-2-oxopentanoic acid + CoA + NAD+ <=> (S)-2-Methylbutanoyl-CoA + CO2 + NADH + H+ (R03171, EC 1.2.1.25). Catalysed by 2-oxoisovalerate dehydrogenase E1 component subunit alpha: bkdA; 2-oxoisovalerate dehydrogenase E1 component subunit beta: pdhB; dihydrolipoyl dehydrogenase: lpdC; 2-oxoisovalerate dehydrogenase E2 component (dihydrolipoyl transacylase): pdhC.
  alpha-Isopropylmalate => (2R,3S)-3-Isopropylmalate. (2R,3S)-3-Isopropylmalate <=> alpha-Isopropylmalate (R10170, EC 4.2.1.33). Catalysed by 3-isopropylmalate/(R)-2-methylmalate dehydratase large subunit: leuC; 3-isopropylmalate/(R)-2-methylmalate dehydratase small subunit: leuD.
  (2R,3S)-3-Isopropylmalate => 4-Methyl-2-oxopentanoate. (2R,3S)-3-Isopropylmalate + NAD+ <=> 4-Methyl-2-oxopentanoate + CO2 + NADH + H+ (R10052, EC 1.1.1.85). Catalysed by 3-isopropylmalate dehydrogenase: leuB.
  4-Methyl-2-oxopentanoate <=> L-Leucine. L-Leucine + 2-Oxoglutarate <=> 4-Methyl-2-oxopentanoate + L-Glutamate (R01090, EC 2.6.1.42). Catalysed by branched-chain amino acid aminotransferase: ilvE.
  4-Methyl-2-oxopentanoate => 3-Methylbutanoyl-CoA. 4-Methyl-2-oxopentanoate + CoA + NAD+ <=> 3-Methylbutanoyl-CoA + CO2 + NADH + H+ (R01651, EC 1.2.1.25). Catalysed by 2-oxoisovalerate dehydrogenase E1 component subunit alpha: bkdA; 2-oxoisovalerate dehydrogenase E1 component subunit beta: pdhB; dihydrolipoyl dehydrogenase: lpdC; 2-oxoisovalerate dehydrogenase E2 component (dihydrolipoyl transacylase): pdhC.
  L-Alanine <=> Pyruvate. L-Alanine + Glyoxylate <=> Pyruvate + Glycine (R00369, EC 2.6.1.-). Catalysed by 2-aminoadipate transaminase: MPLG2_3123.
  2-(2'-Methylthio)ethylmalic acid <=> 3-(2'-Methylthio)ethylmalic acid (R08620, EC 4.2.1.170). Catalysed by 3-isopropylmalate/(R)-2-methylmalate dehydratase large subunit: leuC.
  Links 2-Oxo-5-methylthiopentanoic acid and Homomethionine. 2-Oxo-5-methylthiopentanoic acid + L-Amino acid <=> Homomethionine + 2-Oxo acid (R08622, EC 2.6.1.-). Catalysed by branched-chain amino acid aminotransferase: ilvE.
  2-(3'-Methylthio)propylmalic acid <=> 3-(3'-Methylthio)propylmalic acid (R08624, EC 4.2.1.170). Catalysed by 3-isopropylmalate/(R)-2-methylmalate dehydratase large subunit: leuC.
  Links 2-Oxo-6-methylthiohexanoic acid and Dihomomethionine. 2-Oxo-6-methylthiohexanoic acid + L-Amino acid <=> Dihomomethionine + 2-Oxo acid (R08626, EC 2.6.1.-). Catalysed by branched-chain amino acid aminotransferase: ilvE.
  2-(4'-Methylthio)butylmalic acid <=> 3-(4'-Methylthio)butylmalic acid (R08628, EC 4.2.1.170). Catalysed by 3-isopropylmalate/(R)-2-methylmalate dehydratase large subunit: leuC.
  2-(5'-Methylthio)pentylmalic acid <=> 3-(5'-Methylthio)pentylmalic acid (R08634, EC 4.2.1.170). Catalysed by 3-isopropylmalate/(R)-2-methylmalate dehydratase large subunit: leuC.
  2-(6'-Methylthio)hexylmalic acid <=> 3-(6'-Methylthio)hexylmalic acid (R08641, EC 4.2.1.170). Catalysed by 3-isopropylmalate/(R)-2-methylmalate dehydratase large subunit: leuC.
  2-(7'-Methylthio)heptylmalic acid <=> 3-(7'-Methylthio)heptylmalic acid (R08645, EC 4.2.1.170). Catalysed by 3-isopropylmalate/(R)-2-methylmalate dehydratase large subunit: leuC.

## Modules complete in this genome
  Valine/isoleucine biosynthesis, pyruvate => valine / 2-oxobutanoate => isoleucine (M00019)
  Ornithine biosynthesis, glutamate => ornithine (M00028)
  Citrate cycle, first carbon oxidation, oxaloacetate => 2-oxoglutarate (M00010)
  Citrate cycle, second carbon oxidation, 2-oxoglutarate => oxaloacetate (M00011)
  Leucine biosynthesis, 2-oxoisovalerate => 2-oxoisocaproate (M00432)
  Pyruvate oxidation, pyruvate => acetyl-CoA (M00307)
